# Cardiolipin Biosynthesis CL(14:0/i-14:0/i-16:0/a-25:0) (SMP0203217, PW204910)

Organism: Homo sapiens
Category: Metabolic

## Description
Cardiolipin (CL) is an important component of the inner mitochondrial membrane where it constitutes about 20% of the total lipid composition. It is essential for the optimal function of numerous enzymes that are involved in mitochondrial energy metabolism (Wikipedia). Cardiolipin biosynthesis occurs mainly in the mitochondria, but there also exists an alternative synthesis route for CDP-diacylglycerol that takes place in the endoplasmic reticulum. This second route may supplement this pathway. All membrane-localized enzymes are coloured dark green in the image. First, dihydroxyacetone phosphate (or glycerone phosphate) from glycolysis is used by the cytosolic enzyme glycerol-3-phosphate dehydrogenase [NAD(+)] to synthesize sn-glycerol 3-phosphate. Second, the mitochondrial outer membrane enzyme glycerol-3-phosphate acyltransferase esterifies an acyl-group to the sn-1 position of sn-glycerol 3-phosphate to form 1-acyl-sn-glycerol 3-phosphate (lysophosphatidic acid or LPA). Third, the enzyme 1-acyl-sn-glycerol-3-phosphate acyltransferase converts LPA into phosphatidic acid (PA or 1,2-diacyl-sn-glycerol 3-phosphate) by esterifying an acyl-group to the sn-2 position of the glycerol backbone. PA is then transferred to the inner mitochondrial membrane to continue cardiolipin synthesis. Fourth, magnesium-dependent phosphatidate cytidylyltransferase catalyzes the conversion of PA into CDP-diacylglycerol. Fifth, CDP-diacylglycerol--glycerol-3-phosphate 3-phosphatidyltransferase synthesizes phosphatidylglycerophosphate (PGP). Sixth, phosphatidylglycerophosphatase and protein-tyrosine phosphatase dephosphorylates PGP to form phosphatidylglycerol (PG). Last, cardiolipin synthase catalyzes the synthesis of cardiolipin by transferring a phosphatidyl group from a second CDP-diacylglycerol to PG. It requires a divalent metal cation cofactor.

## Reactions among these elements
1. Dihydroxyacetone phosphate + NADH => Glycerol 3-phosphate + NAD; catalyst: Glycerol-3-phosphate dehydrogenase [NAD(+)], cytoplasmic (GPD1)
2. Tetradecanoyl-CoA  + Glycerol 3-phosphate => Coenzyme A + LysoPA(14:0/0:0); catalyst: Glycerol-3-phosphate acyltransferase (GPAM), glycerol-3-phosphate acyltransferase

## Proteins
Glycerol-3-phosphate dehydrogenase [NAD(+)], cytoplasmic (GPD1, P21695); 1-Acyl-sn-glycerol-3-phosphate acyltransferase epsilon (AGPAT5, Q9NUQ2); Phosphatidate cytidylyltransferase 2 (CDS2, O95674); CDP-diacylglycerol--glycerol-3-phosphate 3-phosphatidyltransferase, mitochondrial (PGS1, Q32NB8); Phosphatidylglycerophosphatase and protein-tyrosine phosphatase 1 (PTPMT1, Q8WUK0); Cardiolipin synthase (CRLS1, Q9UJA2); Glycerol-3-phosphate acyltransferase

## Genes in the diagram
GPAM

## Metabolites
CDP-DG(i-16:0/a-25:0); Coenzyme A; Cytidine monophosphate; Cytidine triphosphate; Dihydroxyacetone phosphate; Glycerol 3-phosphate; Hydrogen Ion; Isotetradecanoyl-CoA; LysoPA(14:0/0:0); NAD; NADH; PG(16:0/16:0); Phosphate; Pyrophosphate; Tetradecanoyl-CoA ; Water

## References
PMID 16678169, PMID 21173190, PMID 22409430, PMID 18238778, PMID 24549054, PMID 7772607, PMID 14702039, PMID 17974005